EMBL GEMs Clostridium botulinum BKT015925: Transport, Outer Membrane
Organism: Clostridium botulinum BKT015925
6 reactions and 1 gene.
The model file names no subsystems; reactions are grouped by the subsystem or pathway that their identifiers have in BiGG, VMH, KEGG or MetaCyc, so a group may be only a fragment of its pathway.

1. 2-oxobutanoate transport via diffusion (extracellular to periplasm)
   2-Oxobutanoate [extracellular space] <-> 2-Oxobutanoate [periplasm]
   Genes: WP_013725350.1

2. Butanol transport via diffusion (extracellular to periplasm)
   Butanol [extracellular space] <-> Butanol [periplasm]
   Genes: WP_013725350.1

3. Guanine transport via diffusion (extracellular to periplasm)
   Guanine [extracellular space] <-> Guanine [periplasm]
   Genes: WP_013725350.1

4. 4-hydroxyphenylacetate transport via diffusion (extracellular to periplasm)
   4-Hydroxyphenylacetate [extracellular space] <-> 4-Hydroxyphenylacetate [periplasm]

5. Protoheme transport irreversible out via diffusion (periplasm to extracellular)
   Protoheme [periplasm] -> Protoheme [extracellular space]

6. Toluene  outer membrane porin transport
   Toluene [extracellular space] <-> Toluene [periplasm]
   Genes: WP_013725350.1